Lactobacillus mucosae strain KHPX11 (Tjmoutinho/Lactobacillus): Pentose phosphate pathway
Organism: Limosilactobacillus mucosae
16 reactions and 19 genes.
The model file names no subsystems; reactions are grouped by the subsystem or pathway that their identifiers have in BiGG, VMH, KEGG or MetaCyc, so a group may be only a fragment of its pathway.

1. ATP:D-ribose 5-phosphotransferase (rxn00772_c), EC 2.7.1.15
   ATP + D-Ribose ⇌ ADP + H+ + ribose-5-phosphate  (cytosol)
   Genes: 97478_._21_._peg_._1298 or 97478_._21_._peg_._1635 or 97478_._21_._peg_._232

2. ATP:D-ribose-5-phosphate diphosphotransferase (rxn00770_c), EC 2.7.6.1
   ATP + ribose-5-phosphate ⇌ AMP + H+ + PRPP  (cytosol)
   Genes: 97478_._21_._peg_._273 or 97478_._21_._peg_._628

3. Sedoheptulose-7-phosphate:D-glyceraldehyde-3-phosphate glycolaldehyde transferase (rxn01200_c), EC 2.2.1.1
   Glyceraldehyde3-phosphate + Sedoheptulose7-phosphate ⇌ ribose-5-phosphate + D-Xylulose5-phosphate  (cytosol)
   Genes: 97478_._21_._peg_._156

4. D-Ribose 1,5-phosphomutase (rxn00778_c), EC 5.4.2.2, 5.4.2.7
   Ribose 1-phosphate ⇌ ribose-5-phosphate  (cytosol)
   Genes: 97478_._21_._peg_._445 or 97478_._21_._peg_._424

5. D-Ribulose-5-phosphate 3-epimerase (rxn01116_c), EC 5.1.3.1
   D-Ribulose5-phosphate ⇌ D-Xylulose5-phosphate  (cytosol)
   Genes: 97478_._21_._peg_._552

6. D-Xylulose 5-phosphate D-glyceraldehyde-3-phosphate-lyase (adding phosphate; acetyl-phosphate-forming) (rxn01187_c), EC 4.1.2.22, 4.1.2.9
   Phosphate + D-Xylulose5-phosphate → H2O + Glyceraldehyde3-phosphate + Acetylphosphate  (cytosol)
   Genes: 97478_._21_._peg_._1325

7. sedoheptulose-7-phosphate:D-glyceraldehyde-3-phosphate glyceronetransferase (rxn01333_c), EC 2.2.1.2
   Glyceraldehyde3-phosphate + Sedoheptulose7-phosphate ⇌ D-fructose-6-phosphate + D-Erythrose4-phosphate  (cytosol)
   Genes: 97478_._21_._peg_._155

8. 2-deoxy-D-ribose-5-phosphate acetaldehyde-lyase (D-glyceraldehyde-3-phosphate-forming) (rxn00784_c), EC 4.1.2.4
   deoxyribose-5-phosphate ⇌ Acetaldehyde + Glyceraldehyde3-phosphate  (cytosol)
   Genes: 97478_._21_._peg_._444

9. ATP:2-dehydro-3-deoxy-D-gluconate 6-phosphotransferase (rxn01123_c), EC 2.7.1.178, 2.7.1.45
   ATP + 2-keto-3-deoxygluconate ⇌ ADP + H+ + 2-Keto-3-deoxy-6-phosphogluconate  (cytosol)
   Genes: 97478_._21_._peg_._1844

10. ATP:(R)-glycerate 2-phosphotransferase (rxn08647_c), EC 2.7.1.-, 2.7.1.165, 2.7.1.31
   ATP + Glycerate ⇌ ADP + H+ + 2-Phospho-D-glycerate  (cytosol)
   Genes: 97478_._21_._peg_._872

11. 2-Deoxy-D-ribose 1-phosphate 1,5-phosphomutase (rxn01986_c), EC 5.4.2.7
   deoxyribose-1-phosphate ⇌ deoxyribose-5-phosphate  (cytosol)
   Genes: 97478_._21_._peg_._445

12. Deoxyribokinase (rxn01987_c), EC 2.7.1.15
   ADP + H+ + deoxyribose-5-phosphate ⇌ ATP + Thyminose  (cytosol)
   Genes: 97478_._21_._peg_._1298 or 97478_._21_._peg_._1635 or 97478_._21_._peg_._232

13. ATP:D-Gluconate 6-phosphotransferase (rxn01275_c), EC 2.7.1.12
   ATP + GLCN ⇌ ADP + H+ + 6-Phospho-D-gluconate  (cytosol)
   Genes: (97478_._21_._peg_._1086 or 97478_._21_._peg_._1780) or (97478_._21_._peg_._1086 or 97478_._21_._peg_._1780)

14. 6-Phospho-D-gluconate:NADP+ 2-oxidoreductase (decarboxylating) (rxn01115_c), EC 1.1.1.351, 1.1.1.44
   NADP + 6-Phospho-D-gluconate → NADPH + CO2 + D-Ribulose5-phosphate  (cytosol)
   Genes: 97478_._21_._peg_._1341

15. beta-D-Glucose-6-phosphate:NADP+ 1-oxoreductase (rxn01975_c), EC 1.1.1.49
   NADP + beta-D-Glucose 6-phosphate ⇌ NADPH + H+ + 6-phospho-D-glucono-1-5-lactone  (cytosol)
   Genes: 97478_._21_._peg_._1340

16. 6-Phospho-D-glucono-1,5-lactone lactonohydrolase (rxn01476_c), EC 3.1.1.31
   H2O + 6-phospho-D-glucono-1-5-lactone → H+ + 6-Phospho-D-gluconate  (cytosol)
   Genes: 97478_._21_._peg_._597

Genes: 97478_._21_._peg_._1298, 97478_._21_._peg_._1635, 97478_._21_._peg_._232, 97478_._21_._peg_._1844, 97478_._21_._peg_._552, 97478_._21_._peg_._872, 97478_._21_._peg_._597, 97478_._21_._peg_._155, 97478_._21_._peg_._445, 97478_._21_._peg_._444, 97478_._21_._peg_._273, 97478_._21_._peg_._628, 97478_._21_._peg_._1341, 97478_._21_._peg_._1325, 97478_._21_._peg_._156, 97478_._21_._peg_._1086, 97478_._21_._peg_._1780, 97478_._21_._peg_._1340, 97478_._21_._peg_._424